AGORA2 Helicobacter pylori 2018: Vitamin B6 metabolism
Organism: Helicobacter pylori 2018
12 reactions and 13 genes.
Reactions are grouped by the subsystem they have in other AGORA2 strains.

reaction | equation | compartment | EC | gene rule | PMID
Erythrose 4-phosphate dehydrogenase | D-Erythrose 4-phosphate + H2O + NAD+ ⇌ 4-Phospho-D-erythronate + 2 H+ + NADH | cytoplasm | 1.2.1.72 | 985080.3.1355.peg or 985080.3.933.peg | -
Erythronate 4-phosphate (4per) dehydrogenase | 4-Phospho-D-erythronate + NAD+ ⇌ H+ + NADH + 2-Oxo-3-hydroxy-4-phosphobutanoate | cytoplasm | 1.1.1.290 | 985080.3.1055_4.peg or 985080.3.108_4.peg | -
O-Phospho-4-hydroxy-L-threonine:2-oxoglutarate aminotransferase | L-glutamate + 2-Oxo-3-hydroxy-4-phosphobutanoate ⇌ 2-Oxoglutarate + O-Phospho-4-hydroxy-L-threonine | cytoplasm | 2.6.1.52 | 985080.3.742.peg | -
4-Hydroxy-L-threonine synthase | H2O + O-Phospho-4-hydroxy-L-threonine → 4-Hydroxy-L-threonine + phosphate | cytoplasm | 4.2.3.1 | HP2018_RS00525 or WP_001117328.1 | -
NAD-dependent threonine 4-phosphate dehydrogenase | NAD+ + O-Phospho-4-hydroxy-L-threonine ⇌ 2-Amino-3-oxo-4-phosphonooxybutyrate + H+ + NADH | cytoplasm | 1.1.1.262 | 985080.3.1600_6.peg | -
4-hydroxythreonine-4-phosphate dehydrogenase | 2-Amino-3-oxo-4-phosphonooxybutyrate + H+ → 3-Amino-2-oxopropyl phosphate + CO2 | cytoplasm | 1.1.1.262 | WP_001075046.1 or HP2018_RS07590 | -
pyridoxine 5-phosphate synthase | 3-Amino-2-oxopropyl phosphate + 1-deoxy-D-xylulose 5-phosphate → 2 H2O + H+ + Pyridoxine 5-phosphate + phosphate | cytoplasm | 2.6.99.2 | 985080.3.1599.peg | -
4-(phosphonooxy)threonine:NAD oxidoreductase | NAD+ + O-Phospho-4-hydroxy-L-threonine ⇌ 3-Amino-2-oxopropyl phosphate + CO2 + NADH | cytoplasm | - | HP2018_RS07590 or WP_001075046.1 | -
Pyridoxine biosynthesis glutamine amidotransferase | Glyceraldehyde 3-phosphate + L-glutamine + D-ribulose 5-phosphate(2-) → L-glutamate + 3 H2O + H+ + phosphate + Pyridoxal 5-phosphate | cytoplasm | 2.4.2.- | - | -
Pyridoxamine Kinase | ATP + Pyridoxamine → ADP + H+ + Pyridoxamine 5-phosphate | cytoplasm | 2.7.1.35 | WP_000261729.1 or HP2018_RS01985 | -
Pyridoxal Kinase | ATP + Pyridoxal → ADP + H+ + Pyridoxal 5-phosphate | cytoplasm | 2.7.1.35 | WP_000261729.1 or HP2018_RS01985 | -
Pyridoxine Kinase | ATP + Pyridoxine → ADP + H+ + Pyridoxine 5-phosphate | cytoplasm | 2.7.1.35 | HP2018_RS01985 or WP_000261729.1 | -

Genes: HP2018_RS00525, WP_001117328.1, WP_001075046.1, HP2018_RS07590, 985080.3.1355.peg, 985080.3.933.peg, 985080.3.742.peg, 985080.3.1599.peg, 985080.3.1055_4.peg, 985080.3.108_4.peg, 985080.3.1600_6.peg, WP_000261729.1, HP2018_RS01985